One subsystem of AGORA 1.03 Lactobacillus acidophilus NCFM, a genome-scale metabolic model of Lactobacillus acidophilus NCFM: 18 reactions and 17 genes.

1. Deoxyribokinase, EC 2.7.1.15
   ATP + 2-deoxy-D-ribose => 2-deoxy-D-ribose 5-phosphate(2-) + ADP + H+  (cytosol)
   Genes: 272621.20.peg.570 or 272621.20.peg.1428

2. 2-Deoxy-D-ribose-5-phosphate acetaldehyde-lyase
   2-deoxy-D-ribose 5-phosphate(2-) <=> acetaldehyde + Glyceraldehyde 3-phosphate  (cytosol)
   Genes: 272621.20.peg.381

3. Transketolase, EC 2.2.1.1
   alpha-D-Ribose 5-phosphate + D-xylulose 5-phosphate(2-) <=> Glyceraldehyde 3-phosphate + Sedoheptulose 7-phosphate  (cytosol)
   Genes: 272621.20.peg.1432 and 272621.20.peg.1433

4. Transketolase, EC 2.2.1.1
   D-Erythrose 4-phosphate + D-xylulose 5-phosphate(2-) <=> D-Fructose 6-phosphate + Glyceraldehyde 3-phosphate  (cytosol)
   Genes: 272621.20.peg.1432 and 272621.20.peg.1433

5. ATPSedoheptulose 7-phosphate 1-phosphotransferase, EC 2.7.1, 2.7.1.11
   ATP + Sedoheptulose 7-phosphate => ADP + H+ + Sedoheptulose 1,7-bisphosphate  (cytosol)
   Genes: 272621.20.peg.922

6. Sedoheptulose 1,7-bisphosphate D-glyceraldehyde-3-phosphate-lyase, EC 4.1.2, 4.1.2.13
   Sedoheptulose 1,7-bisphosphate <=> Dihydroxyacetone phosphate + D-Erythrose 4-phosphate  (cytosol)
   Genes: 272621.20.peg.1537

7. beta-D-Glucose-6-phosphateNADP+ 1-oxoreductase, EC 1.1.1.363, 1.1.1.49
   beta-D-glucose 6-phosphate + NADP+ <=> 6-phospho-D-glucono-1,5-lactone + H+ + NADPH  (cytosol)
   Genes: 272621.20.peg.402

8. Glucose 6-Phosphate Dehydrogenase, EC 1.1.1.363, 1.1.1.49
   D-Glucose 6-phosphate + NADP+ <=> 6-phospho-D-glucono-1,5-lactone + H+ + NADPH  (cytosol)
   Genes: 272621.20.peg.402

9. 6-Phosphogluconolactonase, EC 3.1.1.31
   6-phospho-D-glucono-1,5-lactone + H2O => 6-Phospho-D-gluconate + H+  (cytosol)
   Genes: 272621.20.peg.634

10. Phosphogluconate Dehydrogenase, EC 1.1.1.351, 1.1.1.44
   6-Phospho-D-gluconate + NADP+ => CO2 + NADPH + D-ribulose 5-phosphate(2-)  (cytosol)
   Genes: 272621.20.peg.1902

11. Ribulose 5-Phosphate 3-Epimerase, EC 5.1.3.1
   D-ribulose 5-phosphate(2-) <=> D-xylulose 5-phosphate(2-)  (cytosol)
   Genes: 272621.20.peg.1265

12. D-Xylulose 5-phosphate D-glyceraldehyde-3-phosphate-lyase
   phosphate + D-xylulose 5-phosphate(2-) => Acetyl phosphate + Glyceraldehyde 3-phosphate + H2O  (cytosol)
   Genes: 272621.20.peg.583

13. Ribose-5-Phosphate Isomerase, EC 5.3.1.6
   alpha-D-Ribose 5-phosphate <=> D-ribulose 5-phosphate(2-)  (cytosol)
   Genes: 272621.20.peg.571

14. gluconokinase, EC 2.7.1.12
   ATP + D-gluconate => 6-Phospho-D-gluconate + ADP + H+  (cytosol)
   Genes: 272621.20.peg.345

15. beta-D-Glucose:NAD+ 1-oxoreductase
   beta D-glucose + NAD+ <=> Gluconolactone + H+ + NADH  (cytosol)
   Genes: 272621.20.peg.1059

16. beta-D-Glucose:NADP+ 1-oxoreductase
   beta D-glucose + NADP+ <=> Gluconolactone + H+ + NADPH  (cytosol)
   Genes: 272621.20.peg.1059

17. Ribokinase, EC 2.7.1.15
   ATP + D-ribose => ADP + H+ + alpha-D-Ribose 5-phosphate  (cytosol)
   Genes: 272621.20.peg.570 or 272621.20.peg.1428

18. Phosphoribosylpyrophosphate Synthetase, EC 2.7.6.1
   ATP + alpha-D-Ribose 5-phosphate <=> AMP + H+ + 5-Phospho-alpha-D-ribose 1-diphosphate  (cytosol)
   Genes: 272621.20.peg.215 or 272621.20.peg.128

Genes: 272621.20.peg.570, 272621.20.peg.1428, 272621.20.peg.381, 272621.20.peg.1537, 272621.20.peg.402, 272621.20.peg.1902, 272621.20.peg.345, 272621.20.peg.1059, 272621.20.peg.922, 272621.20.peg.634, 272621.20.peg.215, 272621.20.peg.128, 272621.20.peg.1265, 272621.20.peg.571, 272621.20.peg.1432, 272621.20.peg.1433, 272621.20.peg.583

Subsystem: Pentose phosphate pathway